aromatic biogenic amine degradation (bacteria) in Bacteroides caecimuris
Subsystem of I48 (AGStecher/OMM12-Resource), a genome-scale metabolic model of Bacteroides caecimuris. It holds 18 reactions and 1 gene.

- H2O + O2 + Tryptamine → NH3 + H2O2 + Indoleacetaldehyde in the cytosol. Tryptamine:oxygen oxidoreductase(deaminating)(flavin-containing) (EC 1.4.3.4, 1.4.3.9), encoded by QQR16982_1.
- H2O + O2 + Tyramine → NH3 + H2O2 + 4-Hydroxyphenylacetaldehyde in the cytosol. Tyramine:oxygen oxidoreductase(deaminating)(flavin-containing) (EC 1.4.3.4, 1.4.3.9), encoded by QQR16982_1.
- H2O + O2 + Aminoacetone → NH3 + H2O2 + 2-Oxopropanal in the cytosol. Aminoacetone:oxygen oxidoreductase(deaminating)(flavin-containing) (EC 1.4.3.4, 1.4.3.9), encoded by QQR16982_1.
- H2O + O2 + Arterenol → NH3 + H2O2 + 3,4-Dihydroxymandelaldehyde in the cytosol. 4-[(1R)-2-Amino-1-hydroxyethyl]-1,2-benzenediol:oxygen oxidoreductase(deaminating)(flavin-containing) (EC 1.4.3.4, 1.4.3.9), encoded by QQR16982_1.
- H2O + O2 + Phenethylamine → NH3 + H2O2 + alpha-Tolualdehyde in the cytosol. Phenethylamine:oxygen oxidoreductase (deaminating) (EC 1.4.3.4, 1.4.3.9), encoded by QQR16982_1.
- H2O + O2 + Serotonin → NH3 + H2O2 + 5-Hydroxyindoleacetaldehyde in the cytosol. 5-Hydroxytryptamine:oxygen oxidoreductase(deaminating)(flavin-containing) (EC 1.4.3.4, 1.4.3.9), encoded by QQR16982_1.
- H2O + O2 + L-Adrenaline → H2O2 + 3,4-Dihydroxymandelaldehyde + Methanamine in the cytosol. 4-[(1R)-1-Hydroxy-2-(methylamino)ethyl]-1,2-benzenediol:oxygen oxidoreductase(deaminating)(flavin-containing) (EC 1.4.3.4, 1.4.3.9), encoded by QQR16982_1.
- H2O + O2 + N-Acetylputrescine → NH3 + H2O2 + N4-Acetylaminobutanal in the cytosol. N-Acetylputrescine:oxygen oxidoreductase(deaminating)(flavin-containing) (EC 1.4.3.4, 1.4.3.9), encoded by QQR16982_1.
- H2O + O2 + Dopamine → NH3 + H2O2 + Protocatechuatealdehyde in the cytosol. 4-(2-Aminoethyl)-1,2-benzenediol:oxygen oxidoreductase(deaminating)(flavin-containing) (EC 1.4.3.4, 1.4.3.9), encoded by QQR16982_1.
- H2O + O2 + 3-Methylhistamine → NH3 + H2O2 + Methylimidazoleacetaldehyde in the cytosol. N-Methylhistamine:oxygen oxidoreductase (deaminating) (copper-containing) (EC 1.4.3.4, 1.4.3.9), encoded by QQR16982_1.
- H2O + O2 + 3-Methoxytyramine → NH3 + H2O2 + 3-Methoxy-4-hydroxyphenylacetaldehyde in the cytosol. 3-Methoxytyramine:oxygen oxidoreductase (deaminating) (copper-containing) (EC 1.4.3.4, 1.4.3.9), encoded by QQR16982_1.
- H2O + O2 + L-Normetanephrine → NH3 + H2O2 + 3-Methoxy-4-hydroxyphenylglycolaldehyde in the cytosol. L-Normetanephrine:oxygen oxidoreductase (deaminating) (copper-containing) (EC 1.4.3.4, 1.4.3.9), encoded by QQR16982_1.
- H2O + O2 + L-Metanephrine → H2O2 + Methanamine + 3-Methoxy-4-hydroxyphenylglycolaldehyde in the cytosol. L-Metanephrine:oxygen oxidoreductase (deaminating) (flavin-containing) (EC 1.4.3.4, 1.4.3.9), encoded by QQR16982_1.
- O2 + 3-Hydroxykynurenamine → NH3 + H2O2 + Quinoline-4,8-diol in the cytosol. 3-Hydroxykynurenamine:oxygen oxidoreductase(deaminating)(flavin-containing) (EC 1.4.3.4, 1.4.3.9), encoded by QQR16982_1.
- O2 + 5-Hydroxykynurenamine → NH3 + H2O2 + Quinoline-4,6-diol in the cytosol. 5-Hydroxykynurenamine:oxygen oxidoreductase(deaminating)(flavin-containing) (EC 1.4.3.4, 1.4.3.9), encoded by QQR16982_1.
- H2O + O2 + Didemethylcitalopram → NH3 + H2O2 + Citalopram aldehyde in the cytosol. didemethylcitalopram:oxygen oxidoreductase(deaminating)(flavin-containing) (EC 1.4.3.4, 1.4.3.9), encoded by QQR16982_1.
- H2O + O2 + Citalopram → H2O2 + Citalopram aldehyde + (CH3)2NH in the cytosol. Citalopram:oxygen oxidoreductase(deaminating)(flavin-containing) (EC 1.4.3.4, 1.4.3.9), encoded by QQR16982_1.
- H2O + O2 + Demethylcitalopram → H2O2 + Methanamine + Citalopram aldehyde in the cytosol. Demethylcitalopram:oxygen oxidoreductase(deaminating)(flavin-containing) (EC 1.4.3.4, 1.4.3.9), encoded by QQR16982_1.